Cardiolipin Biosynthesis CL(18:4(6Z,9Z,12Z,15Z)/18:4(6Z,9Z,12Z,15Z)/18:0/20:3(11Z,14Z,17Z)) (SMP0660656)

Organism: Rattus norvegicus
Category: Metabolite Pathway / Metabolic

Description:
Cardiolipin (CL) is an important component of the inner mitochondrial membrane where it constitutes about 20% of the total lipid composition. It is essential for the optimal function of numerous enzymes that are involved in mitochondrial energy metabolism (Wikipedia). Cardiolipin biosynthesis occurs mainly in the mitochondria, but there also exists an alternative synthesis route for CDP-diacylglycerol that takes place in the endoplasmic reticulum. This second route may supplement this pathway. All membrane-localized enzymes are coloured dark green in the image. First, dihydroxyacetone phosphate (or glycerone phosphate) from glycolysis is used by the cytosolic enzyme glycerol-3-phosphate dehydrogenase [NAD(+)] to synthesize sn-glycerol 3-phosphate. Second, the mitochondrial outer membrane enzyme glycerol-3-phosphate acyltransferase esterifies an acyl-group to the sn-1 position of sn-glycerol 3-phosphate to form 1-acyl-sn-glycerol 3-phosphate (lysophosphatidic acid or LPA). Third, the enzyme 1-acyl-sn-glycerol-3-phosphate acyltransferase converts LPA into phosphatidic acid (PA or 1,2-diacyl-sn-glycerol 3-phosphate) by esterifying an acyl-group to the sn-2 position of the glycerol backbone. PA is then transferred to the inner mitochondrial membrane to continue cardiolipin synthesis. Fourth, magnesium-dependent phosphatidate cytidylyltransferase catalyzes the conversion of PA into CDP-diacylglycerol. Fifth, CDP-diacylglycerol--glycerol-3-phosphate 3-phosphatidyltransferase synthesizes phosphatidylglycerophosphate (PGP). Sixth, phosphatidylglycerophosphatase and protein-tyrosine phosphatase dephosphorylates PGP to form phosphatidylglycerol (PG). Last, cardiolipin synthase catalyzes the synthesis of cardiolipin by transferring a phosphatidyl group from a second CDP-diacylglycerol to PG. It requires a divalent metal cation cofactor.

References:
PMID 15057822, PMID 22673903, PMID 15489334, PMID 15632090